One subsystem of AGORA2 Salmonella enterica subsp enterica serovar Typhimurium str U288, a genome-scale metabolic model of Salmonella enterica subsp enterica serovar Typhimurium str U288, version 2.01: 9 reactions and 21 genes.

1. N-acetylglutamate synthase, EC 2.3.1.1
   Acetyl-CoA + L-glutamate => N-acetyl-L-glutamate(2-) + CoA + H+  (cytosol)
   Genes: 1171376.3.3193_1.peg

2. Acetylornithine deacetylase, reversible, EC 3.5.1.14, 3.5.1.16
   N(2)-acetyl-L-ornithine + H2O <=> Acetate + Ornithine  (cytosol)
   Genes: 1171376.3.2970.peg or 1171376.3.3702.peg or 1171376.3.609_10.peg

3. Glycine Amidinotransferase, Cytosolic, EC 2.1.4.1
   L-arginine + Glycine <=> guanidinoacetic acid + Ornithine  (cytosol)
   Genes: STU288_RS08880 or WP_000130175.1 or STU288_RS00030 or STU288_RS20950

4. ornithine carbamoyltransferase, EC 2.1.3.3
   Carbamoyl phosphate + Ornithine <=> L-citrulline + H+ + phosphate  (cytosol)
   Genes: 1171376.3.4741_21.peg or 1171376.3.4747_21.peg

5. Ornithine Decarboxylase, EC 4.1.1.17
   H+ + Ornithine => CO2 + Putrescine  (cytosol)
   Genes: (WP_001292402.1 or STU288_RS15960 or WP_000839738.1 or STU288_RS11085) or (WP_000056576.1 or WP_000132305.1 or STU288_RS15440 or STU288_RS08300)

6. Spermidine Synthase, EC 2.5.1.16
   S-Adenosylmethioninamine + Putrescine => 5-Methylthioadenosine + H+ + Spermidine  (cytosol)
   Genes: STU288_RS00840

7. N-acetyl-g-glutamyl-phosphate reductase, EC 1.2.1.38
   2-acetamido-5-oxopentanoate + NADP+ + phosphate <=> N-acetyl-L-gamma-glutamyl phosphate(3-) + H+ + NADPH  (cytosol)
   Genes: 1171376.3.4382.peg

8. Arginase, EC 3.5.3.1
   L-arginine + H2O => Ornithine + Urea  (cytosol)
   Genes: WP_071776747.1

9. L-Glutamate 5-Semialdehyde Dehydratase (Spontaneous)
   L-Glutamate 5-semialdehyde => 1-Pyrroline-5-carboxylate + H2O + H+  (cytosol)

Genes: 1171376.3.3193_1.peg, 1171376.3.2970.peg, 1171376.3.3702.peg, 1171376.3.609_10.peg, 1171376.3.4382.peg, WP_071776747.1, STU288_RS08880, WP_000130175.1, STU288_RS00030, STU288_RS20950, 1171376.3.4741_21.peg, 1171376.3.4747_21.peg, WP_001292402.1, STU288_RS15960, WP_000839738.1, STU288_RS11085, WP_000056576.1, WP_000132305.1, STU288_RS15440, STU288_RS08300, STU288_RS00840

Subsystem: Urea cycle